serotonin and melatonin biosynthesis in Nostoc punctiforme
Subsystem of Nostoc-punctiforme (paromita98/RECONSTRUCTION-OF-GENOME-SCALE-METABOLIC-MODEL), a genome-scale metabolic model of Nostoc punctiforme. It holds 4 reactions and 1 gene.

1. L-tyrosine carboxy-lyase (tyramine-forming) (rxn00529_c0), EC 4.1.1.28, 4.1.1.25
   H+ + L-Tyrosine -> CO2 + Tyramine  (cytosol)

2. 3,4-Dihydroxy-L-phenylalanine carboxy-lyase (rxn01499_c0), EC 4.1.1.28, 4.1.1.25
   H+ + L-Dopa -> CO2 + Dopamine  (cytosol)

3. S-Adenosyl-L-homocysteine:N-acetylserotonin O-methyltransferase (rxn02244_c0), EC 2.1.1.4
   S-Adenosyl-L-methionine + N-Acetylserotonin <-> H+ + S-Adenosyl-homocysteine + Melatonin  (cytosol)
   Genes: NC_010628_1_1855879_1854836

4. S-Adenosyl-L-methionine:N-acetylserotonin O-methyltransferase (rxn03356_c0), EC 2.1.1.4
   S-Adenosyl-L-methionine + 5-Hydroxyindoleacetate <-> H+ + S-Adenosyl-homocysteine + 5-Methoxyindoleacetate  (cytosol)
   Genes: NC_010628_1_1855879_1854836